Citrate cycle (TCA cycle) in Saccharomyces cerevisiae
Subsystem of Lahtvee2016 - Automatically generated model for S. cerevisiae - etoh40_2 (BioModels MODEL1511100004), a genome-scale metabolic model of Saccharomyces cerevisiae. It holds 10 reactions.

1. Isocitrate dehydrogenase [NADP], cytoplasmic (IDP2_1_OLD), EC 1.1.1.42
   NADP(+) + isocitrate → NADPH + oxalosuccinate  (cytosol)

2. Isocitrate dehydrogenase [NADP], cytoplasmic (IDP2_2_OLD), EC 1.1.1.42
   oxalosuccinate → 2-oxoglutarate + CO2  (cytosol)

3. Aconitate hydratase, mitochondrial (r0087), EC 4.2.1.3
   isocitrate ⇌ H2O + cis-aconitate  (mitochondria)

4. Aconitate hydratase, mitochondrial (r0086), EC 4.2.1.3
   citrate ⇌ H2O + cis-aconitate  (mitochondria)

5. Citrate synthase, mitochondrial (r0085), EC 2.3.3.1
   acetyl-CoA + oxaloacetate + H2O → CoA + citrate  (mitochondria)

6. Isocitrate dehydrogenase [NAD] subunit 1, mitochondrial (r0088), EC 1.1.1.41
   NAD(+) + isocitrate → NADH + 2-oxoglutarate + CO2  (mitochondria)

7. Alpha-ketoglutarate dehydrogenase (KGD1_OLD), EC 1.2.4.2
   NAD(+) + CoA + 2-oxoglutarate → NADH + succinyl-CoA + CO2  (mitochondria)

8. Succinyl-CoA ligase [ADP-forming] subunit beta, mitochondrial (r0095), EC 6.2.1.5
   ATP + CoA + succinate ⇌ ADP + succinyl-CoA + phosphate  (mitochondria)

9. Isocitrate dehydrogenase [NADP], mitochondrial (IDP1_1_OLD), EC 1.1.1.42
   NADP(+) + isocitrate → NADPH + oxalosuccinate  (mitochondria)

10. Isocitrate dehydrogenase [NADP], mitochondrial (IDP1_2_OLD), EC 1.1.1.42
   oxalosuccinate → 2-oxoglutarate + CO2  (mitochondria)